Path2Models BMID000000140993: Chlorocyclohexane and chlorobenzene degradation
Organism: Planctomyces brasiliensis (strain ATCC 49424 / DSM 5305 / JCM 21570 / NBRC 103401 / IFAM 1448)
14 reactions and 10 genes.
The model assigns no subsystems; reactions are grouped by the KEGG pathway of their KEGG reaction, so a group may be only a fragment of its pathway. Arrows are two-way because the pipeline did not curate directions.

reaction | equation | compartment | EC | gene rule | PMID
4-carboxymethylenebut-2-en-4-olide lactonohydrolase | H2O + trans-dienelactone ⇌ H(+) + maleylacetate | intracellular | 3.1.1.45 | Plabr_4299 or MetaCyc_GH5Q_4344_MONOMER | -
4-Carboxymethylenebut-2-en-4-olide lactonohydrolase | H2O + 4-carboxylatomethylenebut-2-en-4-olide ⇌ H(+) + maleylacetate | intracellular | 3.1.1.45 | Plabr_4299 or MetaCyc_GH5Q_4344_MONOMER | -
4-carboxymethylenebut-2-en-4-olide lactonohydrolase | H2O + 2,5-dichloro-trans-dienelactone ⇌ H(+) + 2,5-dichloro-4-oxohex-2-enedioate(2-) | intracellular | 3.1.1.45 | Plabr_4299 | -
benzene,NADH:oxygene 1,2-oxidoreductase | H(+) + NADH(2-) + benzene + dioxygen ⇌ cis-1,2-dihydrobenzene-1,2-diol + NAD(+) | intracellular | 1.14.12.3 | Plabr_0912 | -
beta-hexachlorocyclohexane halidohydrolase | H2O + beta-hexachlorocyclohexane ⇌ H(+) + Cl(-) + beta-2,3,4,5,6-Pentachlorocyclohexanol | intracellular | 3.8.1.5 | Plabr_0345 | -
beta-2,3,4,5,6-Pentachlorocyclohexanol halidohydrolase | H2O + beta-2,3,4,5,6-Pentachlorocyclohexanol ⇌ H(+) + Cl(-) + beta-2,3,5,6-Tetrachloro-1,4-cyclohexanediol | intracellular | 3.8.1.5 | Plabr_0345 | -
1,3,4,6-tetrachloro-1,4-cyclohexadiene chlorohydrolase | H2O + (3R,6R)-1,3,4,6-tetrachlorocyclohexa-1,4-diene ⇌ H(+) + 2,4,5-trichlorocyclohexa-2,5-dien-1-ol + Cl(-) | intracellular | 3.8.1.5 | Plabr_0345 or MetaCyc_GH5Q_352_MONOMER or MetaCyc_GH5Q_3817_MONOMER | -
R05370 | H2O + 2,4,5-trichlorocyclohexa-2,5-dien-1-ol ⇌ H(+) + Cl(-) + 2,5-dichloro-2,5-cyclohexadiene-1,4-diol | intracellular | 3.8.1.5 | Plabr_0345 or MetaCyc_GH5Q_352_MONOMER or MetaCyc_GH5Q_3817_MONOMER | -
Chloroacetic acid halidohydrolase | H(+) + glycolate + Cl(-) ⇌ chloroacetate + H2O | intracellular | 3.8.1.10, 3.8.1.2, 3.8.1.3, 3.8.1.9 | Plabr_1614 or MetaCyc_GH5Q_663_MONOMER or MetaCyc_GH5Q_1637_MONOMER or MetaCyc_GH5Q_2366_MONOMER | -
R05483 | H(+) + 1,2,4-trichlorobenzene + Cl(-) ⇌ (3R,6R)-1,3,4,6-tetrachlorocyclohexa-1,4-diene | intracellular | - | - | -
R05484 | 2 H(+) + Cl(-) + 2,5-dichlorophenol ⇌ 2,4,5-trichlorocyclohexa-2,5-dien-1-ol | intracellular | - | - | -
R05511 | H2O + cis-2-chloro-4-carboxylatomethylenebut-2-en-1,4-olide ⇌ H(+) + 2-chloromaleylacetate | intracellular | 3.1.1.45 | Plabr_4299 | -
Protoanemonin lactonohydrolase | H2O + protoanemonin ⇌ H(+) + cis-Acetylacrylate | intracellular | 3.1.1.45 | Plabr_4299 | -
2,3,5-trichlorodienelactone lactonohydrolase | H2O + 2,3,5-Trichlorodienelactone ⇌ H(+) + 2,3,5-trichloromaleylacetic acid | intracellular | 3.1.1.45 | Plabr_4299 | -